A KEGG organism pathway
Organism: Lysinibacillus sp. RS11 (Prokaryotes > Bacteria > Bacilli > Lysinibacillus)
Projected from a reference pathway through KEGG orthologs, so not all of it need apply to this organism.
Only part of this genome's gene assignments is listed here.

Reaction sequence 1 (genes listed for only part of it)
(1) Glycine + Lipoylprotein => [Protein]-S8-aminomethyldihydrolipoyllysine + CO2. Reaction R03425.
(2) [Protein]-S8-aminomethyldihydrolipoyllysine + Tetrahydrofolate <=> Dihydrolipoylprotein + 5,10-Methylenetetrahydrofolate + Ammonia (R04125, EC 2.1.2.10). Catalysed by glycine cleavage system T protein (aminomethyltransferase): gcvT (AB9L17_15910).
(3) Dihydrolipoylprotein => Lipoylprotein. Dihydrolipoylprotein + NAD+ <=> Lipoylprotein + NADH + H+ (R03815, EC 1.8.1.4). Catalysed by dihydrolipoyl dehydrogenase: lpdA (AB9L17_04370), lpdA (AB9L17_04755), lpdA (AB9L17_15150).
(4) From the substrate of step 2: Glycine + Tetrahydrofolate => Ammonia + 5,10-Methylenetetrahydrofolate. Glycine + Tetrahydrofolate + NAD+ <=> 5,10-Methylenetetrahydrofolate + Ammonia + CO2 + NADH + H+ (R01221, EC 1.4.1.27). Catalysed by dihydrolipoyl dehydrogenase: lpdA; glycine cleavage system T protein (aminomethyltransferase): gcvT; glycine cleavage system H protein: gcvH (AB9L17_20155).

Further reactions
- L-Homoserine => O-Phospho-L-homoserine. ATP + L-Homoserine <=> ADP + O-Phospho-L-homoserine (R01771, EC 2.7.1.39). Catalysed by homoserine kinase: thrB (AB9L17_22920).
- O-Phospho-L-homoserine => L-Threonine. O-Phospho-L-homoserine + H2O <=> L-Threonine + Orthophosphate (R01466, EC 4.2.3.1). Catalysed by threonine synthase: thrC (AB9L17_22915).
- Glycine <=> L-Serine. 5,10-Methylenetetrahydrofolate + Glycine + H2O <=> Tetrahydrofolate + L-Serine (R00945, EC 2.1.2.1). Catalysed by glycine hydroxymethyltransferase: glyA (AB9L17_03140).
- L-Serine => Pyruvate. L-Serine <=> Pyruvate + Ammonia (R00220, EC 4.3.1.19). Catalysed by threonine dehydratase: AB9L17_02895.
- 3-Phosphonooxypyruvate <=> O-Phospho-L-serine. O-Phospho-L-serine + 2-Oxoglutarate <=> 3-Phosphonooxypyruvate + L-Glutamate (R04173, EC 2.6.1.52). Catalysed by phosphoserine aminotransferase: serC (AB9L17_16310).
- L-Threonine => 2-Oxobutanoate. L-Threonine <=> 2-Oxobutanoate + Ammonia (R00996, EC 4.3.1.19). Catalysed by threonine dehydratase: AB9L17_02895.
- L-Serine => L-Tryptophan. L-Serine + Indoleglycerol phosphate <=> L-Tryptophan + D-Glyceraldehyde 3-phosphate + H2O (R02722, EC 4.2.1.20). Catalysed by tryptophan synthase alpha chain: trpA (AB9L17_17510).
- 2-Phospho-D-glycerate <=> 3-Phospho-D-glycerate (R01518, EC 5.4.2.11, 5.4.2.12). Catalysed by 2,3-bisphosphoglycerate-dependent phosphoglycerate mutase: AB9L17_13465; 2,3-bisphosphoglycerate-independent phosphoglycerate mutase: gpmI (AB9L17_20670).

This pathway is Glycine, serine and threonine metabolism - Lysinibacillus sp. RS11.
KEGG pathway lyr00260
Class: Metabolism > Amino acid metabolism
